A KEGG organism pathway
Organism: Corynebacterium pseudotuberculosis FRC41 (Prokaryotes > Bacteria > Actinomycetota > Corynebacterium)
Projected from a reference pathway through KEGG orthologs, so not all of it need apply to this organism.

## Genes
  CPFRC_04230: undecaprenyl-phosphate alpha-N-acetylglucosaminyl 1-phosphate transferase [K02851; EC 2.7.8.33, 2.7.8.35]

Name of this pathway: O-Antigen repeat unit biosynthesis - Corynebacterium pseudotuberculosis FRC41
KEGG pathway cpu00542
Class: Metabolism > Glycan biosynthesis and metabolism
